One subsystem of Path2Models BMID000000141307, a genome-scale metabolic model of Isoptericola variabilis (strain 225): 31 reactions and 38 genes.
The model assigns no subsystems; reactions are grouped by the KEGG pathway of their KEGG reaction, so a group may be only a fragment of its pathway. Arrows are two-way because the pipeline did not curate directions.

reaction | equation | compartment | EC | gene rule | PMID
L-serine hydro-lyase (adding homocysteine; L-cystathionine-forming) | H2O + L-cystathionine dizwitterion <=> homocysteine zwitterion + L-serine | intracellular | 4.2.1.22 | Isova_2483 | -
O4-succinyl-L-homoserine:hydrogen sulfide S-(3-amino-3-carboxypropyl)transferase | O-succinyl-L-homoserinate(1-) + hydrogen sulfide <=> homocysteine zwitterion + succinate(2-) | intracellular | 2.5.1.-, 2.5.1.48, 4.2.99.9 | Isova_0326 or Isova_2102 or Isova_2469 | -
5-Methyltetrahydrofolate:L-homocysteine S-methyltransferase | L-methionine zwitterion + (6S)-5,6,7,8-tetrahydrofolate <=> homocysteine zwitterion + 5-methyltetrahydrofolate(2-) | intracellular | 2.1.1.13, 2.1.1.14 | Isova_1799 or Isova_0066 or MetaCyc_GI39_1832_MONOMER | -
L-cystathionine L-homocysteine-lyase (deaminating; pyruvate-forming) | H2O + L-cystathionine dizwitterion <=> homocysteine zwitterion + NH4(+) + pyruvate | intracellular | 4.4.1.8 | Isova_2894 or MetaCyc_GI39_2952_MONOMER | -
5-Methyltetrahydropteroyltri-L-glutamate:L-homocysteine S-methyltransferase | homocysteine zwitterion + 5-methyltetrahydropteroyltri-L-glutamate(4-) <=> tetrahydropteroyltri-L-glutamate(4-) + L-methionine zwitterion | intracellular | 2.1.1.14 | Isova_0066 or Isova_1799 or MetaCyc_GI39_69_MONOMER | -
ATP:L-methionine S-adenosyltransferase | H2O + ATP + L-methionine zwitterion <=> diphosphate(3-) + S-adenosyl-L-methionine + phosphate | intracellular | 2.5.1.6 | Isova_1599 or MetaCyc_GI39_1626_MONOMER | -
S-Adenosyl-L-methionine:DNA (cytosine-5-)-methyltransferase | H(+) + a DNA 5-methylcytosine + S-adenosyl-L-homocysteine <=> DNA-Cytosines + S-adenosyl-L-methionine | intracellular | 2.1.1.37 | Isova_0169 or MetaCyc_GI39_172_MONOMER | -
S-Adenosyl-L-methionine:L-homocysteine S-methyltransferase | H(+) + S-adenosyl-L-homocysteine + L-methionine zwitterion <=> homocysteine zwitterion + S-adenosyl-L-methionine | intracellular | 2.1.1.-, 2.1.1.10 | Isova_0066 or Isova_1799 | -
S-Adenosyl-L-homocysteine hydrolase | S-adenosyl-L-homocysteine + H2O <=> homocysteine zwitterion + adenosine | intracellular | 3.3.1.1 | Isova_2368 or MetaCyc_GI39_2413_MONOMER | -
O-acetyl-L-homoserine acetate-lyase (L-homocysteine forming) | H(+) + thioredoxin + trioxidosulfanidosulfate(1-) + O-acetyl-L-homoserine zwitterion <=> homocysteine zwitterion + thioredoxin disulfide + acetate + HSO(3)(-) | intracellular | 2.5.1.49 | Isova_2102 or Isova_2469 or Isova_2663 | -
O3-acetyl-L-serine:hydrogen-sulfide 2-amino-2-carboxyethyltransferase | acetate + L-cysteine zwitterion <=> O-acetyl-L-serine zwitterion + hydrogen sulfide | intracellular | 2.5.1.47, 2.5.1.49, 2.5.1.65, 4.2.99.8 | Isova_1082 or MetaCyc_GI39_1101_MONOMER or MetaCyc_GI39_2528_MONOMER or MetaCyc_GI39_2712_MONOMER | -
acetyl-CoA:L-serine O-acetyltransferase | CoA + O-acetyl-L-serine zwitterion <=> acetyl-CoA(4-) + L-serine | intracellular | 2.3.1.30 | Isova_1081 or MetaCyc_GI39_1100_MONOMER | -
Acetyl-CoA:L-homoserine O-acetyltransferase | CoA + O-acetyl-L-homoserine zwitterion <=> acetyl-CoA(4-) + L-homoserine zwitterion | intracellular | 2.3.1.31 | Isova_2664 or MetaCyc_GI39_2713_MONOMER | -
L-Homoserine:NAD+ oxidoreductase | H(+) + NADH(2-) + L-aspartate 4-semialdehyde <=> L-homoserine zwitterion + NAD(+) | intracellular | 1.1.1.3 | Isova_2316 | -
L-homoserine:NADP+ oxidoreductase | H(+) + L-aspartate 4-semialdehyde + NADPH <=> L-homoserine zwitterion + NADP(+) | intracellular | 1.1.1.3 | Isova_2316 or MetaCyc_GI39_2360_MONOMER | -
L-Aspartate-4-semialdehyde:NADP+ oxidoreductase (phosphorylating) | H(+) + 4-phosphonato-L-aspartic acid(2-) + NADPH <=> L-aspartate 4-semialdehyde + NADP(+) + phosphate | intracellular | 1.2.1.11 | Isova_2718 or MetaCyc_GI39_2768_MONOMER | -
3-Mercaptolactate:NAD+ oxidoreductase | H(+) + NADH(2-) + 3-mercaptopyruvate <=> NAD(+) + 3-Mercaptolactate | intracellular | 1.1.1.27 | Isova_1262 | -
O3-Acetyl-L-serine acetate-lyase (adding hydrogen sulfide) | H(+) + S-sulfo-L-cysteine + acetate <=> trioxidosulfanidosulfate(1-) + O-acetyl-L-serine zwitterion | intracellular | 2.5.1.47, 2.5.1.48 | MetaCyc_GI39_1101_MONOMER or MetaCyc_GI39_2528_MONOMER or MetaCyc_GI39_2712_MONOMER | -
3-Mercaptopyruvate:cyanide sulfurtransferase | pyruvate + trioxidosulfanidosulfate(1-) <=> 3-mercaptopyruvate + HSO(3)(-) | intracellular | 2.8.1.2 | Isova_0710 or Isova_0856 | -
L-Cysteine hydrogen-sulfide-lyase (deaminating; pyruvate-forming) | H2O + L-cysteine zwitterion <=> H(+) + NH4(+) + pyruvate + hydrogen sulfide | intracellular | 4.1.99.1, 4.4.1.1, 4.4.1.8 | Isova_2894 or MetaCyc_GI39_329_MONOMER or MetaCyc_GI39_2140_MONOMER | -
O-acetyl-L-homoserine:hydrogen sulfide S-(3-amino-3-carboxypropyl)transferase | O-acetyl-L-homoserine zwitterion + hydrogen sulfide <=> homocysteine zwitterion + acetate | intracellular | 2.5.1.49, 4.2.99.10, 4.2.99.8 | Isova_2663 or Isova_2102 or Isova_2469 or MetaCyc_GI39_2712_MONOMER | -
O-Acetyl-L-homoserine succinate-lyase (adding cysteine) | H(+) + acetate + L-cystathionine dizwitterion <=> L-cysteine zwitterion + O-acetyl-L-homoserine zwitterion | intracellular | 2.5.1.48, 2.5.1.49, 4.2.99.9 | Isova_2102 or Isova_2469 | -
O-Succinyl-L-homoserine succinate-lyase (adding cysteine) | H(+) + succinate(2-) + L-cystathionine dizwitterion <=> L-cysteine zwitterion + O-succinyl-L-homoserinate(1-) | intracellular | 2.5.1.48, 4.2.99.9 | Isova_2102 or Isova_2469 or MetaCyc_GI39_2514_MONOMER | -
L-cystathionine cysteine-lyase (deaminating; 2-oxobutanoate-forming) | H2O + L-cystathionine dizwitterion <=> NH4(+) + 2-oxobutanoate + L-cysteine zwitterion | intracellular | 4.4.1.1 | MetaCyc_GI39_329_MONOMER or MetaCyc_GI39_2140_MONOMER | -
O-Succinyl-L-homoserine succinate-lyase (deaminating; 2-oxobutanoate-forming) | H(+) + H2O + O-succinyl-L-homoserinate(1-) <=> 2 H(+) + NH4(+) + 2-oxobutanoate + succinate(2-) | intracellular | 2.5.1.48, 4.2.99.9 | Isova_2102 or Isova_2469 | -
L-Cystine L-Cysteine-lyase (deaminating) | H2O + L-cystine zwitterion <=> NH4(+) + pyruvate + 3-disulfanyl-L-alanine zwitterion | intracellular | 4.4.1.1, 4.4.1.8 | Isova_2894 | -
Trimethylaminoacetate:L-homosysteine S-methyltransferase | homocysteine zwitterion + betaine <=> N,N-dimethylglycine zwitterion + L-methionine zwitterion | intracellular | 2.1.1.5 | Isova_0066 or Isova_1799 | -
S-(5-deoxy-D-ribos-5-yl)-L-homocysteine homocysteine-lyase [(4S)-4,5-dihydroxypentan-2,3-dione-forming] | homocysteine zwitterion + (S)-4,5-dihydroxypentane-2,3-dione <=> S-(5-deoxy-D-ribos-5-yl)-L-homocysteine zwitterion | intracellular | 4.4.1.21 | - | -
S-Adenosyl-L-homocysteine homocysteinylribohydrolase | adenine + S-(5-deoxy-D-ribos-5-yl)-L-homocysteine zwitterion <=> S-adenosyl-L-homocysteine + H2O | intracellular | 3.2.2.9 | - | -
ATP:L-aspartate 4-phosphotransferase | ATP + L-aspartate(1-) <=> 4-phosphonato-L-aspartic acid(2-) + ADP | intracellular | 2.7.2.4 | Isova_2719 or MetaCyc_GI39_2769_MONOMER | -
L-cysteate:2-oxoglutarate aminotransferase | 2-oxoglutarate + L-cysteate(1-) <=> 3-sulfonatopyruvate(2-) + L-glutamate | intracellular | 2.6.1.1 | MetaCyc_GI39_42_MONOMER | -

Genes: Isova_2483, Isova_2719, MetaCyc_GI39_2769_MONOMER, Isova_2718, MetaCyc_GI39_2768_MONOMER, Isova_2316, MetaCyc_GI39_2360_MONOMER, Isova_0326, Isova_2102, Isova_2469, Isova_1799, Isova_0066, MetaCyc_GI39_1832_MONOMER, Isova_2894, MetaCyc_GI39_2952_MONOMER, MetaCyc_GI39_69_MONOMER, Isova_1599, MetaCyc_GI39_1626_MONOMER, Isova_2368, MetaCyc_GI39_2413_MONOMER, Isova_0169, MetaCyc_GI39_172_MONOMER, Isova_1082, MetaCyc_GI39_1101_MONOMER, MetaCyc_GI39_2528_MONOMER, MetaCyc_GI39_2712_MONOMER, Isova_1081, MetaCyc_GI39_1100_MONOMER, MetaCyc_GI39_329_MONOMER, MetaCyc_GI39_2140_MONOMER, Isova_0710, Isova_0856, Isova_1262, Isova_2664, MetaCyc_GI39_2713_MONOMER, MetaCyc_GI39_2514_MONOMER, Isova_2663, MetaCyc_GI39_42_MONOMER

Subsystem: Cysteine and methionine metabolism